A KEGG organism pathway
Organism: Escherichia coli O157:H7 EC4115 (EHEC) (Prokaryotes > Bacteria > Enterobacteria > Escherichia)
The steps and any description are KEGG's general ones. This genome's genes are matched to them by orthology.

Reactions
- 1D-myo-Inositol 3-phosphate => myo-Inositol. 1D-myo-Inositol 3-phosphate + H2O <=> myo-Inositol + Orthophosphate (R01187, EC 3.1.3.25). Catalysed by myo-inositol-1(or 4)-monophosphatase: suhB (ECH74115_3765).
- Inositol 1-phosphate => myo-Inositol. Inositol 1-phosphate + H2O <=> myo-Inositol + Orthophosphate (R01185, EC 3.1.3.25). Catalysed by myo-inositol-1(or 4)-monophosphatase: suhB.
- Glycerone phosphate => D-Glyceraldehyde 3-phosphate. D-Glyceraldehyde 3-phosphate <=> Glycerone phosphate (R01015, EC 5.3.1.1). Catalysed by triosephosphate isomerase (TIM): tpiA (ECH74115_5374).
- myo-Inositol 4-phosphate => myo-Inositol. myo-Inositol 4-phosphate + H2O <=> myo-Inositol + Orthophosphate (R01186, EC 3.1.3.25). Catalysed by myo-inositol-1(or 4)-monophosphatase: suhB.
- Phytic acid => Inositol 1,2,3,5,6-pentakisphosphate. Phytic acid + H2O <=> Inositol 1,2,3,5,6-pentakisphosphate + Orthophosphate (R03372, EC 3.1.3.26). Catalysed by 4-phytase / acid phosphatase: appA (ECH74115_1216).

Name of this pathway: Inositol phosphate metabolism - Escherichia coli O157:H7 EC4115 (EHEC)
KEGG pathway ecf00562
Class: Metabolism > Carbohydrate metabolism
